Delftia acidovorans SPH-1 (cgj-tang/MAMBO_MCMC_run): Glycine and Serine Metabolism
Organism: Delftia acidovorans
7 reactions and 13 genes.
The model file names no subsystems; reactions are grouped by the subsystem or pathway that their identifiers have in BiGG, VMH, KEGG or MetaCyc, so a group may be only a fragment of its pathway.

reaction | equation | compartment | EC | gene rule | PMID
glycerate kinase | ATP + D-glycerate -> D-Glycerate 2-phosphate + ADP + H+ | cytosol | 2.7.1.31 | g.1274.peg.3823 | -
phosphoserine transaminase | 3-phosphonatooxypyruvate(3-) + L-glutamate(1-) -> 2-Oxoglutarate + O-Phospho-L-serine | cytosol | 2.6.1.52 | 398578.3.peg.3043 or 398578.3.peg.4702 | -
phosphoserine phosphatase (L-serine) | H2O + O-Phospho-L-serine -> phosphate + L-serine | cytosol | 3.1.3.3 | 398578.3.peg.2180 or 398578.3.peg.2837 or 398578.3.peg.4392 | -
glycine hydroxymethyltransferase, reversible | L-serine + 5,6,7,8-Tetrahydrofolate <-> Glycine + H2O + 5,10-Methylenetetrahydrofolate | cytosol | 2.1.2.1 | 398578.3.peg.3692 or 398578.3.peg.3697 or 398578.3.peg.4937 | -
glycine C-acetyltransferase | Acetyl-CoA + Glycine <-> L-2-amino-3-oxobutanoic acid + CoA | cytosol | 2.3.1.29 | - | -
sarcosine oxidase | H2O + O2 + Sarcosine -> formaldehyde + Glycine + Hydrogen peroxide | cytosol | 1.5.3.1 | (g.1274.peg.560 or g.1274.peg.5249) and Unknown | -
L-threonine dehydrogenase | NAD+ + L-threonine -> L-2-amino-3-oxobutanoic acid + H+ + NADH | cytosol | 1.1.1.103 | 398578.3.peg.4501 | -

Genes: 398578.3.peg.3692, 398578.3.peg.3697, 398578.3.peg.4937, g.1274.peg.3823, 398578.3.peg.3043, 398578.3.peg.4702, 398578.3.peg.2180, 398578.3.peg.2837, 398578.3.peg.4392, g.1274.peg.560, g.1274.peg.5249, Unknown, 398578.3.peg.4501